# Phenylalanine metabolism - Bacillus mycoides ATCC 6462
KEGG pathway bmyo00360
Organism: Bacillus mycoides ATCC 6462 (Prokaryotes > Bacteria > Bacilli > Bacillus)
Derived from the reference map by orthology, which does not show that the pathway is active here.
Class: Metabolism > Amino acid metabolism

Reactions
  2-Hydroxy-6-ketononatrienedioate => 2-Hydroxy-2,4-pentadienoate. 2-Hydroxy-6-ketononatrienedioate + H2O <=> 2-Hydroxy-2,4-pentadienoate + Fumarate (R06789, EC 3.7.1.14). Catalysed by 2-hydroxy-6-oxonona-2,4-dienedioate hydrolase: BG05_2581.
  (3S)-3-Hydroxyadipyl-CoA => 3-Oxoadipyl-CoA. (3S)-3-Hydroxyadipyl-CoA + NAD+ <=> 3-Oxoadipyl-CoA + NADH + H+ (R06941, EC 1.1.1.157). Catalysed by 3-hydroxybutyryl-CoA dehydrogenase: BG05_659.
  2-Hydroxy-6-oxonona-2,4-diene-1,9-dioate => Succinate + 2-Hydroxy-2,4-pentadienoate. 2-Hydroxy-2,4-pentadienoate + Succinate <=> 2-Hydroxy-6-oxonona-2,4-diene-1,9-dioate + H2O (R02603, EC 3.7.1.14). Catalysed by 2-hydroxy-6-oxonona-2,4-dienedioate hydrolase: BG05_2581.
  Phenylpyruvate <=> L-Phenylalanine. L-Phenylalanine + 2-Oxoglutarate <=> Phenylpyruvate + L-Glutamate (R00694, EC 2.6.1.1, 2.6.1.9). Catalysed by aspartate aminotransferase: BG05_4346; histidinol-phosphate aminotransferase: hisC (BG05_3070), hisC (BG05_4373).
  Phenylpyruvate => 2-Hydroxyphenylacetate. Phenylpyruvate + Oxygen <=> 2-Hydroxyphenylacetate + CO2 (R01372, EC 1.13.11.27). Catalysed by 4-hydroxyphenylpyruvate dioxygenase: hppD (BG05_248).
  D-Phenylalanine <=> Phenylpyruvate. D-Phenylalanine + 2-Oxoglutarate <=> Phenylpyruvate + D-Glutamate (R01582, EC 2.6.1.21). Catalysed by D-alanine transaminase: dat (BG05_3779), dat (BG05_816).
  2-Phenylacetamide => Phenylacetic acid. 2-Phenylacetamide + H2O <=> Phenylacetic acid + Ammonia (R02540, EC 3.5.1.4). Catalysed by amidase: BG05_3289, BG05_3920, BG05_4064.
  Phenethylamine <=> Phenylacetaldehyde. Phenethylamine + Oxygen + H2O <=> Phenylacetaldehyde + Ammonia + Hydrogen peroxide (R02613, EC 1.4.3.4). Catalysed by monoamine oxidase: BG05_3969, BG05_4060.
  L-Phenylalanine => L-Tyrosine. Tetrahydrobiopterin + L-Phenylalanine + Oxygen <=> Dihydrobiopterin + L-Tyrosine + H2O (R01795, EC 1.14.16.1). Catalysed by phenylalanine-4-hydroxylase: BG05_1668.
  Phenylethyl alcohol <=> Phenylacetaldehyde. Phenylethyl alcohol + NAD+ <=> Phenylacetaldehyde + NADH + H+ (R02611, EC 1.1.1.90). Catalysed by aryl-alcohol dehydrogenase: BG05_2376.
